Methionine Metabolism in an organism or community that the file does not name
Subsystem of E_coli_UTI89 (behzadk/ParaGEM), a genome-scale metabolic model of an organism or community that the file does not name. It holds 12 reactions and 16 genes.
The model file names no subsystems; reactions are grouped by the subsystem or pathway that their identifiers have in BiGG, VMH, KEGG or MetaCyc, so a group may be only a fragment of its pathway.

1. Homoserine O-succinyltransferase, EC 2.3.1.46
   L-Homoserine + Succinyl-CoA => CoA + O-Succinyl-L-homoserine  (cytosol)
   Genes: ABE09980_1

2. O-succinylhomoserine lyase (L-cysteine), EC 2.5.1.48
   L-Cysteine + O-Succinyl-L-homoserine => L-Cystathionine + H+ + Succinate  (cytosol)
   Genes: ABE09936_1

3. Cystathionine b-lyase, EC 4.4.1.8
   L-Cystathionine + H2O => L-Homocysteine + Ammonium + Pyruvate  (cytosol)
   Genes: ABE07288_1 or ABE08663_1 or ABE08875_1 or ABE10380_1

4. Methionine synthase, EC 2.1.1.13
   5-Methyltetrahydrofolate + L-Homocysteine => H+ + L-Methionine + 5,6,7,8-Tetrahydrofolate  (cytosol)
   Genes: ABE09810_1 or ABE09985_1

5. Methionine adenosyltransferase, EC 2.5.1.6
   ATP + H2O + L-Methionine => S-Adenosyl-L-methionine + Phosphate + Diphosphate  (cytosol)
   Genes: ABE08779_1

6. Cytosine 5 methyltransferase, EC 2.1.1.37
   S-Adenosyl-L-methionine + Cytosine <=> S-Adenosyl-L-homocysteine + H+ + 5-Methylcytosine  (cytosol)

7. S-adenosylhomocysteine nucleosidase, EC 3.2.2.9
   S-Adenosyl-L-homocysteine + H2O => Adenine + S-Ribosyl-L-homocysteine  (cytosol)
   Genes: ABE05685_1

8. S-ribosylhomocysteine cleavage enzyme, EC 4.4.1.21
   S-Ribosyl-L-homocysteine => 4,5-dihydroxy-2,3-pentanedione + L-Homocysteine  (cytosol)
   Genes: ABE08505_1

9. 4,5-dihydroxy-2,3-pentanedione cyclization (spontaneous)
   4,5-dihydroxy-2,3-pentanedione => H2O + 4-hydroxy-5-methyl-3(2H)-furanone  (cytosol)
   Genes: none (spontaneous)

10. METS, EC 2.1.1.13
   5-Methyltetrahydrofolate + L-Homocysteine => L-Methionine + 5,6,7,8-Tetrahydrofolate  (cytosol)
   Genes: ABE09810_1 or ABE09985_1

11. L-methionine-S-oxide reductase, EC 1.8.4.14
   L-Methionine Sulfoxide + Reduced thioredoxin => H2O + L-Methionine + Oxidized thioredoxin  (cytosol)
   Genes: (ABE08365_1 and ABE09519_1) or (ABE08365_1 and ABE10231_1) or (ABE09519_1 and ABE09756_1) or (ABE09756_1 and ABE10231_1)

12. L-methionine-R-sulfoxide reductase, EC 1.8.4.14
   L-methionine-R-sulfoxide + Reduced thioredoxin => H2O + L-Methionine + Oxidized thioredoxin  (cytosol)
   Genes: (ABE07450_1 and ABE08365_1) or (ABE07450_1 and ABE09756_1)

Genes: ABE05685_1, ABE07288_1, ABE08663_1, ABE08875_1, ABE10380_1, ABE09980_1, ABE08779_1, ABE09810_1, ABE09985_1, ABE08365_1, ABE09519_1, ABE10231_1, ABE09756_1, ABE07450_1, ABE08505_1, ABE09936_1